One subsystem of Path2Models BMID000000140372, a genome-scale metabolic model of Cryptococcus neoformans var. neoformans serotype D (strain JEC21 / ATCC MYA-565): 1 reaction and 3 genes.
The model assigns no subsystems; reactions are grouped by the KEGG pathway of their KEGG reaction, so a group may be only a fragment of its pathway. Arrows are two-way because the pipeline did not curate directions.

1. sedoheptulose-7-phosphate:D-glyceraldehyde-3-phosphate glycolaldehydetransferase, EC 2.2.1.-, 2.2.1.1
   sedoheptulose 7-phosphate(2-) + 1-deoxy-1-imino-D-erythrose 4-phosphate <=> 3-amino-3-deoxy-D-fructose 6-phosphate + D-ribose 5-phosphate  (intracellular)
   Genes: CND00940 or CNE00140 or CNM01730

Genes: CND00940, CNE00140, CNM01730

Subsystem: Biosynthesis of ansamycins